One subsystem of F_prausnitzii_A2165 (cumbof/muODE), a genome-scale metabolic model of an organism or community that the file does not name: 33 reactions and 2 genes.

reaction | equation | compartment | EC | gene rule | PMID
Succinyl-CoA:acetyl-CoA C-acyltransferase | CoA + 3-Oxoadipyl-CoA -> Acetyl-CoA + Succinyl-CoA | cytosol | 2.3.1.16, 2.3.1.9 | CP022479_1_355 | -
(S)-3-Hydroxybutanoyl-CoA:NAD+ oxidoreductase | NAD + (S)-3-Hydroxybutyryl-CoA <-> H+ + NADH + Acetoacetyl-CoA | cytosol | 1.1.1.35 | CP022479_1_353 | -
3-Hydroxypropionyl-CoA hydro-lyase | 3-Hydroxypropanoyl-CoA <-> H2O + Acrylyl-CoA | cytosol | 4.2.1.116 | - | -
(S)-3-Hydroxydodecanoyl-CoA hydro-lyase | (S)-3-Hydroxydodecanoyl-CoA <-> H2O + (2E)-Dodecenoyl-CoA | cytosol | 4.2.1.74 | - | -
(2S,3S)-3-Hydroxy-2-methylbutanoyl-CoA hydro-liase | 2-methyl-3-hydroxy-butyryl-CoA <-> H2O + Tiglyl-CoA | cytosol | 4.2.1.150 | - | -
(S)-3-Hydroxyisobutyryl-CoA hydro-lyase | H2O + Methacrylyl-CoA <-> (S)-3-Hydroxyisobutyryl-CoA | cytosol | 4.2.1.150 | - | -
(S)-3-Hydroxyhexadecanoyl-CoA:NAD+ oxidoreductase | NAD + (S)-3-Hydroxyhexadecanoyl-CoA <-> H+ + NADH + 3-Oxopalmitoyl-CoA | cytosol | 1.1.1.35 | CP022479_1_353 | -
(S)-3-Hydroxyhexadecanoyl-CoA hydro-lyase | (S)-3-Hydroxyhexadecanoyl-CoA <-> H2O + (2E)-Hexadecenoyl-CoA | cytosol | 4.2.1.74 | - | -
(S)-3-Hydroxydodecanoyl-CoA:NAD+ oxidoreductase | NAD + (S)-3-Hydroxydodecanoyl-CoA <-> H+ + NADH + 3-Oxododecanoyl-CoA | cytosol | 1.1.1.35 | CP022479_1_353 | -
(S)-Hydroxydecanoyl-CoA:NAD+ oxidoreductase | NAD + (S)-Hydroxydecanoyl-CoA <-> H+ + NADH + 3-Oxodecanoyl-CoA | cytosol | 1.1.1.35 | CP022479_1_353 | -
(S)-Hydroxydecanoyl-CoA hydro-lyase | (S)-Hydroxydecanoyl-CoA <-> H2O + (2E)-Decenoyl-CoA | cytosol | 4.2.1.74 | - | -
(S)-Hydroxyoctanoyl-CoA:NAD+ oxidoreductase | NAD + (S)-Hydroxyoctanoyl-CoA <-> H+ + NADH + 3-Oxooctanoyl-CoA | cytosol | 1.1.1.35 | CP022479_1_353 | -
(S)-Hydroxyoctanoyl-CoA hydro-lyase | (S)-Hydroxyoctanoyl-CoA <-> H2O + (2E)-Octenoyl-CoA | cytosol | 4.2.1.74 | - | -
(S)-Hydroxyhexanoyl-CoA:NAD+ oxidoreductase | NAD + (S)-Hydroxyhexanoyl-CoA <-> H+ + NADH + 3-Oxohexanoyl-CoA | cytosol | 1.1.1.35 | CP022479_1_353 | -
(S)-Hydroxyhexanoyl-CoA hydro-lyase | (S)-Hydroxyhexanoyl-CoA <-> H2O + (2E)-Hexenoyl-CoA | cytosol | 4.2.1.74 | - | -
3alpha,7alpha,24-trihydroxy-5beta-cholestanoyl-CoA:NAD+ oxidoreductase | NAD + 3alpha,7alpha,24-Trihydroxy-5beta-cholestanoyl-CoA <-> H+ + NADH + 3alpha,7alpha-Dihydroxy-5beta-24-oxocholestanoyl-CoA | cytosol | 1.1.1.35 | CP022479_1_353 | -
3alpha,7alpha,12alpha,24-tetrahydroxy-5beta-cholestanoyl-CoA:NAD+ oxidoreductase | NAD + 3alpha,7alpha,12alpha,24-Tetrahydroxy-5beta-cholestanoyl-CoA <-> H+ + NADH + 3alpha,7alpha,12alpha-Trihydroxy-5beta-24-oxocholestanoyl-CoA | cytosol | 1.1.1.35 | CP022479_1_353 | -
3alpha,7alpha,12alpha,24-tetrahydroxy-5beta-cholestanoyl-CoA:NAD+ oxidoreductase | NAD + (24R,25R)-3alpha,7alpha,12alpha,24-Tetrahydroxy-5beta-cholestan-26- oyl-CoA <-> H+ + NADH + 3alpha,7alpha,12alpha-Trihydroxy-5beta-24-oxocholestanoyl-CoA | cytosol | 1.1.1.35 | CP022479_1_353 | -
(3S)-3-Hydroxyacyl-CoA:NAD+ oxidoreductase | NAD + (Hydroxymethylphenyl)succinyl-CoA <-> H+ + NADH + Benzoylsuccinyl-CoA | cytosol | 1.1.1.35 | CP022479_1_353 | -
(S)-3-hydroxyacyl-CoA:NAD+ oxidoreductase | H+ + NADH + 3-Oxoadipyl-CoA -> NAD + (3S)-3-Hydroxyadipyl-CoA | cytosol | 1.1.1.35 | CP022479_1_353 | -
(3S)-3-Hydroxyacyl-CoA:NAD+ oxidoreductase | NAD + (S)-3-Hydroxyacyl-CoA <-> H+ + NADH + 3-Oxoacyl-CoA | cytosol | 1.1.1.35 | CP022479_1_353 | -
(3S)-3-Hydroxyacyl-CoA hydro-lyase | (S)-3-Hydroxyacyl-CoA <-> H2O + trans-2-Enoyl-CoA | cytosol | 4.2.1.74 | - | -
(S)-3-Hydroxytetradecanoyl-CoA:NAD+ oxidoreductase | H+ + NADH + 3-Oxotetradecanoyl-CoA -> NAD + (S)-3-Hydroxytetradecanoyl-CoA | cytosol | 1.1.1.35 | CP022479_1_353 | -
(S)-3-Hydroxytetradecanoyl-CoA hydro-lyase | (S)-3-Hydroxytetradecanoyl-CoA <-> H2O + (2E)-Tetradecenoyl-CoA | cytosol | 4.2.1.74 | - | -
rxn07679 | 3-Hydroxy-OPC8-CoA <-> H2O + trans-2-Enoyl-OPC8-CoA | cytosol | 4.2.1.74 | - | -
rxn07680 | NAD + 3-Hydroxy-OPC8-CoA <-> H+ + NADH + 3-Oxo-OPC8-CoA | cytosol | 1.1.1.35 | CP022479_1_353 | -
rxn07683 | 3-Hydroxy-OPC6-CoA <-> H2O + trans-2-Enoyl-OPC6-CoA | cytosol | 4.2.1.74 | - | -
rxn07684 | NAD + 3-Hydroxy-OPC6-CoA <-> H+ + NADH + 3-Oxo-OPC6-CoA | cytosol | 1.1.1.35 | CP022479_1_353 | -
rxn07687 | 3-Hydroxy-OPC4-CoA <-> H2O + trans-2-Enoyl-OPC4-CoA | cytosol | 4.2.1.74 | - | -
rxn07688 | NAD + 3-Hydroxy-OPC4-CoA <-> H+ + NADH + 3-Oxo-OPC4-CoA | cytosol | 1.1.1.35 | CP022479_1_353 | -
3-hydroxy-5-methylhex-4-enoyl-CoA:NAD+ oxidoreductase | NAD + 3-Hydroxy-5-methylhex-4-enoyl-CoA <-> H+ + NADH + 5-Methyl-3-oxo-4-hexenoyl-CoA | cytosol | 1.1.1.35 | CP022479_1_353 | -
3-hydroxyacyl-CoA dehydrogenase (3-oxooctadecanoyl-CoA) | NAD + (S)-3-Hydroxyoctadecanoyl-CoA -> H+ + NADH + 3-Oxostearoyl-CoA | cytosol | 1.1.1.35 | CP022479_1_353 | -
3-Hydroxy-2-methylpropanoate:NAD+ oxidoreductase | NAD + (2R)-3-hydroxy-2-methylpropanoate <-> H+ + NADH + (2S)-2-methyl-3-oxopropanoate | cytosol | 1.1.1.35 | CP022479_1_353 | -

Genes: CP022479_1_355, CP022479_1_353

Subsystem: benzoyl-CoA degradation I (aerobic)